One subsystem of Path2Models BMID000000142442, a genome-scale metabolic model of Bacillus anthracis str. H9401: 16 reactions and 18 genes.
The model assigns no subsystems; reactions are grouped by the KEGG pathway of their KEGG reaction, so a group may be only a fragment of its pathway. Arrows are two-way because the pipeline did not curate directions.

1. 4-imidazolone-5-propanoate amidohydrolase, EC 3.5.2.7
   H(+) + H2O + 4-Imidazolone-5-propanoate <-> H(+) + N-formimidoyl-L-glutamate(1-)  (intracellular)
   Genes: H9401_3527

2. N-Formimino-L-glutamate formiminohydrolase, EC 3.5.3.8
   H2O + N-formimidoyl-L-glutamate(1-) <-> formamide + L-glutamate  (intracellular)
   Genes: H9401_3526

3. 5-Amino-2-oxopentanoate:2-oxoglutarate aminotransferase, EC 2.6.1.9
   3-(imidazol-4-yl)-2-oxopropyl phosphate(2-) + L-glutamate <-> L-histidinol phosphate(1-) + 2-oxoglutarate  (intracellular)
   Genes: H9401_1448 or H9401_2819

4. L-Histidinol-phosphate phosphohydrolase, EC 3.1.3.15
   L-histidinol(1+) + phosphate <-> L-histidinol phosphate(1-) + H2O  (intracellular)
   Genes: H9401_1345

5. R04558, EC 2.4.2.-, 4.1.3.-
   H(+) + D-erythro-1-(imidazol-4-yl)glycerol 3-phosphate(2-) + 5-amino-1-(5-phospho-D-ribosyl)imidazole-4-carboxamide(2-) + L-glutamate <-> 5-[(5-phospho-1-deoxy-D-ribulos-1-ylimino)methylamino]-1-(5-phospho-D-ribosyl)imidazole-4-carboxamide + L-glutamine zwitterion  (intracellular)
   Genes: H9401_1342 or H9401_1340

6. N-(5'-Phospho-D-ribosylformimino)-5-amino-1- (5''-phospho-D-ribosyl)-4-imidazolecarboxamide ketol-isomerase, EC 5.3.1.16
   1-(5-phospho-D-ribosyl)-5-[(5-phospho-D-ribosylamino)methylideneamino]imidazole-4-carboxamide(4-) <-> 5-[(5-phospho-1-deoxy-D-ribulos-1-ylimino)methylamino]-1-(5-phospho-D-ribosyl)imidazole-4-carboxamide  (intracellular)
   Genes: H9401_1341

7. 5-Formiminotetrahydrofolate:L-glutamate N-formiminotransferase, EC 2.1.2.5, 4.3.1.4
   L-glutamate + 5-formimidoyltetrahydrofolate(2-) <-> N-formimidoyl-L-glutamate(1-) + (6S)-5,6,7,8-tetrahydrofolate  (intracellular)
   Genes: H9401_3526

8. 4,5-Dihydro-4-oxo-5-imidazolepropanoate hydro-lyase, EC 4.2.1.49
   H(+) + 4-Imidazolone-5-propanoate <-> H(+) + H2O + trans-urocanate  (intracellular)
   Genes: H9401_3528

9. L-histidine ammonia-lyase (urocanate-forming), EC 4.3.1.3
   NH4(+) + trans-urocanate <-> L-histidine zwitterion  (intracellular)
   Genes: H9401_3529

10. L-histidinal:NAD+ oxidoreductase, EC 1.1.1.23
   H2O + L-histidinal + NAD(+) <-> 2 H(+) + NADH(2-) + L-histidine zwitterion  (intracellular)
   Genes: H9401_1338

11. L-Histidinol:NAD+ oxidoreductase, EC 1.1.1.23
   H(+) + NADH(2-) + L-histidinal <-> L-histidinol(1+) + NAD(+)  (intracellular)
   Genes: H9401_1338

12. N-Methylhistamine:oxygen oxidoreductase (deaminating) (copper-containing), EC 1.4.3.4
   H2O + N(tele)-methylhistaminium + dioxygen <-> NH4(+) + hydrogen peroxide + 1-methylimidazole-4-acetaldehyde  (intracellular)
   Genes: H9401_1822 or H9401_1917

13. 1-(5-phospho-D-ribosyl)-ATP:diphosphate phospho-alpha-D-ribosyl-transferase, EC 2.4.2.17
   ATP + 5-phosphoribosyl diphosphate <-> diphosphate(3-) + 1-(5-phospho-D-ribosyl)-ATP  (intracellular)
   Genes: H9401_1336 or H9401_1337

14. Phosphoribosyl-ATP pyrophosphohydrolase, EC 3.6.1.31
   H(+) + diphosphate(3-) + 1-(5-phosphoribosyl)-5'-AMP <-> 1-(5-phospho-D-ribosyl)-ATP + H2O  (intracellular)
   Genes: H9401_1344

15. D-erythro-1-(Imidazol-4-yl)glycerol 3-phosphate hydro-lyase, EC 4.2.1.19
   3-(imidazol-4-yl)-2-oxopropyl phosphate(2-) + H2O <-> D-erythro-1-(imidazol-4-yl)glycerol 3-phosphate(2-)  (intracellular)
   Genes: H9401_1339

16. 1-(5-phospho-D-ribosyl)-AMP 1,6-hydrolase, EC 3.5.4.19
   1-(5-phospho-D-ribosyl)-5-[(5-phospho-D-ribosylamino)methylideneamino]imidazole-4-carboxamide(4-) <-> 1-(5-phosphoribosyl)-5'-AMP + H2O  (intracellular)
   Genes: H9401_1343

Genes: H9401_3526, H9401_3527, H9401_3528, H9401_3529, H9401_1822, H9401_1917, H9401_1336, H9401_1337, H9401_1338, H9401_1345, H9401_1448, H9401_2819, H9401_1339, H9401_1341, H9401_1343, H9401_1344, H9401_1342, H9401_1340

Subsystem: Histidine metabolism